halo_keggmodel_20 (Halo-GEM): Cysteine and methionine metabolism
Organism: an organism that the file does not name
40 reactions and 34 genes.

- Orthophosphate + Diphosphate + S-Adenosyl-L-methionine <=> H2O + ATP + L-Methionine in the system. ATP:L-methionine S-adenosyltransferase (EC 2.5.1.6), encoded by g1983. Included by getKEGGModelFromOrganism (using HMMs)
- S-Adenosyl-L-methionine + L-Homocysteine <=> S-Adenosyl-L-homocysteine + L-Methionine in the system. S-Adenosyl-L-methionine:L-homocysteine S-methyltransferase (EC 2.1.1.10), encoded by g0769 or g0770. Included by getKEGGModelFromOrganism (using HMMs)
- H2O + S-Adenosyl-L-homocysteine <=> Adenine + S-Ribosyl-L-homocysteine in the system. S-Adenosyl-L-homocysteine homocysteinylribohydrolase (EC 3.2.2.9), encoded by g3916. Included by getKEGGModelFromOrganism (using HMMs)
- H2O + 5'-Methylthioadenosine <=> Adenine + 5-Methylthio-D-ribose in the system. methylthioadenosine methylthioribohydrolase (EC 3.2.2.9, 3.2.2.16), encoded by g3916. Included by getKEGGModelFromOrganism (using HMMs)
- ATP + 5-Methylthio-D-ribose <=> ADP + S-Methyl-5-thio-D-ribose 1-phosphate in the system. ATP:S5-methyl-5-thio-D-ribose 1-phosphotransferase (EC 2.7.1.100), encoded by g1396. Included by getKEGGModelFromOrganism (using HMMs)
- S-Methyl-5-thio-D-ribose 1-phosphate <=> S-Methyl-5-thio-D-ribulose 1-phosphate in the system. 5-Methylthio-5-deoxy-D-ribose-1-phosphate ketol-isomerase (EC 5.3.1.23), encoded by g1392. Included by getKEGGModelFromOrganism (using HMMs)
- S-Methyl-5-thio-D-ribulose 1-phosphate <=> H2O + 2,3-Diketo-5-methylthiopentyl-1-phosphate in the system. S-methyl-5-thio-D-ribulose-1-phosphate hydro-lyase (EC 4.2.1.109), encoded by g1393. Included by getKEGGModelFromOrganism (using HMMs)
- H2O + 2,3-Diketo-5-methylthiopentyl-1-phosphate <=> Orthophosphate + 1,2-Dihydroxy-5-(methylthio)pent-1-en-3-one in the system. 5-(methylthio)-2,3-dioxopentyl-phosphate phosphohydrolase (isomerizing) (EC 3.1.3.77), encoded by g1394. Included by getKEGGModelFromOrganism (using HMMs)
- Oxygen + 1,2-Dihydroxy-5-(methylthio)pent-1-en-3-one <=> Formate + CO + 3-(Methylthio)propanoate in the system. 1,2-dihydroxy-5-(methylthio)pent-1-en-3-one:oxygen oxidoreductase (formate- and CO-forming) (EC 1.13.11.53), encoded by g1395. Included by getKEGGModelFromOrganism (using HMMs)
- H2O + N-Formylmethionine <=> Formate + L-Methionine in the system. N-Formyl-L-methionine amidohydrolase (EC 3.5.1.31), encoded by g2576. Included by getKEGGModelFromOrganism (using HMMs)
- Oxygen + 1,2-Dihydroxy-5-(methylthio)pent-1-en-3-one <=> Formate + 4-Methylthio-2-oxobutanoic acid in the system. 1,2-dihydroxy-5-(methylthio)pent-1-en-3-one:oxygen oxidoreductase (formate-forming) (EC 1.13.11.54), encoded by g1395. Included by getKEGGModelFromOrganism (using HMMs)
- L-Glutamate + 4-Methylthio-2-oxobutanoic acid <=> 2-Oxoglutarate + L-Methionine in the system. 2-keto-4-methylthiobutyrate transamination (EC 2.6.1.5, 2.6.1.57), encoded by g3648. Included by getKEGGModelFromOrganism (using HMMs)
- 2-Oxoglutarate + L-Cysteine <=> Glutamate + Mercaptopyruvate in the system. L-cysteine:2-oxoglutarate aminotransferase (EC 2.6.1.1), encoded by g2312 or g3648. Included by getKEGGModelFromOrganism (using HMMs)
- Thioredoxin + Mercaptopyruvate <=> Pyruvate + Hydrogen sulfide + Thioredoxin disulfide in the system. 3-mercaptopyruvate:sulfide sulfurtransferase (EC 2.8.1.2), encoded by g0439. Included by getKEGGModelFromOrganism (using HMMs)
- H2O + L-Cysteine <=> Ammonia + Pyruvate + Hydrogen sulfide in the system. L-cysteine hydrogen-sulfide-lyase (deaminating; pyruvate-forming) (EC 4.4.1.1, 4.4.1.8, 4.4.1.28), encoded by g2339. Included by getKEGGModelFromOrganism (using HMMs)
- H2O + L-Cystathionine <=> Ammonia + Pyruvate + L-Homocysteine in the system. L-cystathionine L-homocysteine-lyase (deaminating; pyruvate-forming) (EC 4.4.1.8), encoded by g2339. Included by getKEGGModelFromOrganism (using HMMs)
- L-Homocysteine + 5-Methyltetrahydrofolate <=> L-Methionine + Tetrahydrofolate in the system. 5-Methyltetrahydrofolate:L-homocysteine S-methyltransferase (EC 2.1.1.13), encoded by g3853. Included by getKEGGModelFromOrganism (using HMMs)
- L-Homocysteine + 5-Methyltetrahydropteroyltri-L-glutamate <=> L-Methionine + Tetrahydropteroyltri-L-glutamate in the system. 5-Methyltetrahydropteroyltri-L-glutamate:L-homocysteine S-methyltransferase (EC 2.1.1.14), encoded by g1203. Included by getKEGGModelFromOrganism (using HMMs)
- Hydrogen sulfide + O-Acetyl-L-homoserine <=> Acetate + L-Homocysteine in the system. O-acetyl-L-homoserine:hydrogen sulfide S-(3-amino-3-carboxypropyl)transferase; (EC 2.5.1.49), encoded by g1569. Included by getKEGGModelFromOrganism (using HMMs)
- Thiosulfate + O-Acetyl-L-serine <=> Acetate + S-Sulfo-L-cysteine in the system. O-acetyl-L-serine:thiosulfate 2-amino-2-carboxyethyltransferase (EC 2.5.1.144), encoded by g0274. Included by getKEGGModelFromOrganism (using HMMs)
- Hydrogen sulfide + O-Succinyl-L-homoserine <=> Succinate + L-Homocysteine in the system. O4-succinyl-L-homoserine:hydrogen sulfide S-(3-amino-3-carboxypropyl)transferase; (EC 2.5.1.48, 2.5.1.-), encoded by g3643. Included by getKEGGModelFromOrganism (using HMMs)
- S-Ribosyl-L-homocysteine <=> L-Homocysteine + (S)-4,5-Dihydroxypentane-2,3-dione in the system. S-(5-deoxy-D-ribos-5-yl)-L-homocysteine homocysteine-lyase [(4S)-4,5-dihydroxypentan-2,3-dione-forming] (EC 4.4.1.21), encoded by g1036. Included by getKEGGModelFromOrganism (using HMMs)
- 2-Oxoglutarate + L-Cysteate <=> L-Glutamate + 3-Sulfopyruvate in the system. L-cysteate:2-oxoglutarate aminotransferase (EC 2.6.1.1), encoded by g2312 or g3648. Included by getKEGGModelFromOrganism (using HMMs)
- 2-Oxoglutarate + 3-Sulfino-L-alanine <=> L-Glutamate + 3-Sulfinylpyruvate in the system. 3-sulfino-L-alanine:2-oxoglutarate aminotransferase (EC 2.6.1.1), encoded by g2312 or g3648. Included by getKEGGModelFromOrganism (using HMMs)
- 2-Oxoglutarate + (S)-2-Aminobutanoate <=> L-Glutamate + 2-Oxobutanoate in the system. 2-aminobutanoate:2-oxoglutarate aminotransferase (EC 2.6.1.42), encoded by g2635 or g2530. Included by getKEGGModelFromOrganism (using HMMs)
- ATP + L-Glutamate + (S)-2-Aminobutanoate <=> ADP + Orthophosphate + gamma-L-Glutamyl-L-2-aminobutyrate in the system. L-glutamate:2-aminobutanoate gamma-ligase (ADP-forming) (EC 6.3.2.2), encoded by g0615. Included by getKEGGModelFromOrganism (using HMMs)
- ATP + Glycine + gamma-L-Glutamyl-L-2-aminobutyrate <=> ADP + Orthophosphate + Ophthalmate in the system. gamma-L-glutamyl-L-2-aminobutyrate:glycine ligase (ADP-forming) (EC 6.3.2.3), encoded by g1965. Included by getKEGGModelFromOrganism (using HMMs)
- NAD+ + (2R)-3-Sulfolactate <=> NADH + H+ + 3-Sulfopyruvate in the system. (2R)-3-sulfolactate:NAD+ oxidoreductase (EC 1.1.1.37, 1.1.1.337), encoded by g0610. Included by getKEGGModelFromOrganism (using HMMs)
- S-Adenosyl-L-methionine + DNA cytosine <=> S-Adenosyl-L-homocysteine + DNA 5-methylcytosine in the system. S-adenosyl-L-methionine:DNA (cytosine-5-)-methyltransferase (EC 2.1.1.37), encoded by g3788. Included by getKEGGModelFromOrganism (using HMMs)
- ATP + L-Aspartate <=> ADP + 4-Phospho-L-aspartate in the system. ATP:L-aspartate 4-phosphotransferase (EC 2.7.2.4), encoded by g2700. Included by getKEGGModelFromOrganism (using HMMs)
- NADP+ + Orthophosphate + L-Aspartate 4-semialdehyde <=> NADPH + H+ + 4-Phospho-L-aspartate in the system. L-Aspartate-4-semialdehyde:NADP+ oxidoreductase (phosphorylating) (EC 1.2.1.11), encoded by g3632. Included by getKEGGModelFromOrganism (using HMMs)
- Acetyl-CoA + L-Serine <=> CoA + O-Acetyl-L-serine in the system. acetyl-CoA:L-serine O-acetyltransferase (EC 2.3.1.30), encoded by g2615. Included by getKEGGModelFromOrganism (using HMMs)
- NAD+ + L-Homoserine <=> NADH + H+ + L-Aspartate 4-semialdehyde in the system. L-Homoserine:NAD+ oxidoreductase (EC 1.1.1.3), encoded by g2405. Included by getKEGGModelFromOrganism (using HMMs)
- NADP+ + L-Homoserine <=> NADPH + H+ + L-Aspartate 4-semialdehyde in the system. L-homoserine:NADP+ oxidoreductase (EC 1.1.1.3), encoded by g2405. Included by getKEGGModelFromOrganism (using HMMs)
- Acetyl-CoA + L-Homoserine <=> CoA + O-Acetyl-L-homoserine in the system. Acetyl-CoA:L-homoserine O-acetyltransferase (EC 2.3.1.31), encoded by g2316 or g2661. Included by getKEGGModelFromOrganism (using HMMs)
- Succinyl-CoA + L-Homoserine <=> CoA + O-Succinyl-L-homoserine in the system. Succinyl-CoA:L-homoserine O-succinyltransferase (EC 2.3.1.46), encoded by g2316 or g2661. Included by getKEGGModelFromOrganism (using HMMs)
- Putrescine + S-Adenosylmethioninamine <=> 5'-Methylthioadenosine + Spermidine in the system. S-adenosylmethioninamine:putrescine 3-aminopropyltransferase (EC 2.5.1.16), encoded by g1742. Included by getKEGGModelFromOrganism (using HMMs)
- Spermidine + S-Adenosylmethioninamine <=> 5'-Methylthioadenosine + Spermine in the system. S-adenosylmethioninamine:spermidine 3-aminopropyltransferase (EC 2.5.1.16, 2.5.1.22), encoded by g1742. Included by getKEGGModelFromOrganism (using HMMs)
- Thioredoxin + L-Methionine S-oxide => H2O + L-Methionine + Thioredoxin disulfide in the system. L-methionine:oxidized-thioredoxin S-oxidoreductase (EC 1.8.4.13, 1.8.4.14), encoded by g3662. Included by getKEGGModelFromOrganism (using HMMs)
- H2O + L-Cystine => Ammonia + Pyruvate + Thiocysteine in the system. L-cystine thiocysteine-lyase (deaminating; pyruvate-forming) (EC 4.4.1.1, 4.4.1.8, 4.4.1.35), encoded by g2339. Included by getKEGGModelFromOrganism (using HMMs)

Genes: g1983, g3916, g2700, g2615, g0769, g0770, g2576, g2339, g2312, g3648, g3853, g1569, g3643, g1036, g2405, g2316, g2661, g1742, g3662, g3632, g0439, g0274, g1396, g1203, g1392, g3788, g0610, g1395, g1393, g1394, g2635, g2530, g0615, g1965